One subsystem of 1284663.3 (emmamglass/Bacterial_Pathogens_GENRE_Database), a genome-scale metabolic model of Lactiplantibacillus plantarum ZJ316: 45 reactions and 24 genes.
The model file names no subsystems; reactions are grouped by the subsystem or pathway that their identifiers have in BiGG, VMH, KEGG or MetaCyc, so a group may be only a fragment of its pathway.
Gene identifiers with a prefix, such as lpj:JDM1_0759, appear to be sequence matches in KEGG and can belong to other species.

reaction | equation | compartment | EC | gene rule | PMID
C-acyltransferase(decarboxylating, oxoacyl- and enoyl-reducing) | Myristoyl-ACP + NAD <=> (2E)-Tetradecenoyl-[acp] + NADH + 2 H+ | cytosol | 1.3.1.9, 2.3.1.86 | lpj:JDM1_0759 or lpt:zj316_1679 | -
C-acyltransferase(decarboxylating, oxoacyl- and enoyl-reducing and | NADP + Myristoyl-ACP <=> NADPH + 2 H+ + (2E)-Tetradecenoyl-[acp] | cytosol | 1.3.1.10, 2.3.1.85 | lpt:zj316_1679 | -
Fatty-Acid Synthase | HMA <=> H2O + (2E)-Tetradecenoyl-[acp] | cytosol | 2.3.1.85, 2.3.1.86, 4.2.1.59 | lpt:zj316_1675 or lpl:lp_1670 | -
Trans-Octadec-2-Enoyl-[Acyl-Carrier-Protein] Reductase | Stearoyl-[acyl-carrier protein] + NAD <=> (2E)-Octadecenoyl-[acp] + NADH + H+ | cytosol | 1.3.1.-, 1.3.1.9 | lpj:JDM1_0759 or lpt:zj316_1679 | -
3-Hydroxyacyl-Thioester Dehydratase | 3-Hydroxystearoyl-[acp] <=> H2O + (2E)-Octadecenoyl-[acp] | cytosol | 4.2.1.- | lpt:zj316_1675 or lpl:lp_1670 | -
(3R)-3-Hydroxypalmitoyl-[acyl-carrier-protein]:NADP+ oxidoreductase | R-3-hydroxypalmitoyl-acyl-carrierprotein- + NADP + 2 H+ <=> 3-oxohexadecanoyl-acp + NADPH | cytosol | 1.1.1.100, 2.3.1.85, 2.3.1.86 | ffa:FFWV33_19080 or lpr:LBP_cg1283 or arac:E0W69_011510 or lpak:GDS87_24020 or lpt:zj316_0363 or lpl:lp_2764 | -
3-oxoacyl-[acyl-carrier-protein] synthase | Myristoyl-ACP + Malonyl-acyl-carrierprotein- <=> CO2 + 3-oxohexadecanoyl-acp + ACP | cytosol | 2.3.1.179, 2.3.1.180, 2.3.1.41 | lpt:zj316_1673 | -
FabD | H+ + Malonyl-CoA + ACP <=> CoA + Malonyl-acyl-carrierprotein- | cytosol | 2.3.1.39, 2.3.1.85, 2.3.1.86 | lpt:zj316_1671 | -
3-oxo-hexanoyl-[acyl-carrier protein] synthase | Butyryl-ACP + Malonyl-acyl-carrierprotein- <=> CO2 + 3-Oxohexanoyl-[acp] + ACP | cytosol | 2.3.1.179, 2.3.1.180, 2.3.1.41 | lpt:zj316_1673 | -
3-Hydroxyhexanoyl-[Acyl-Carrier Protein] Reductase | D-3-Hydroxyhexanoyl-[acp] + NADP <=> 3-Oxohexanoyl-[acp] + NADPH | cytosol | 1.1.1.100, 2.3.1.85, 2.3.1.86 | ffa:FFWV33_19080 or lpr:LBP_cg1283 or arac:E0W69_011510 or lpak:GDS87_24020 or lpt:zj316_0363 or lpl:lp_2764 | -
3-oxo-decanoyl-[acyl-carrier protein] synthase | Octanoyl-ACP + Malonyl-acyl-carrierprotein- <=> CO2 + 3-oxodecanoyl-acp + ACP | cytosol | 2.3.1.179, 2.3.1.180, 2.3.1.41 | lpt:zj316_1673 | -
(3R)-3-Hydroxydecanoyl-[acyl-carrier-protein]:NADP+ oxidoreductase | (R)-3-Hydroxydecanoyl-[acyl-carrier protein] + NADP <=> 3-oxodecanoyl-acp + NADPH + H+ | cytosol | 1.1.1.100, 2.3.1.85, 2.3.1.86 | ffa:FFWV33_19080 or lpr:LBP_cg1283 or arac:E0W69_011510 or lpak:GDS87_24020 or lpt:zj316_0363 or lpl:lp_2764 | -
Beta-Ketoacyl-Acp Synthetase | Dodecanoyl-ACP + Malonyl-acyl-carrierprotein- <=> CO2 + 3-oxotetradecanoyl-acp + ACP | cytosol | 2.3.1.179, 2.3.1.180, 2.3.1.41 | lpt:zj316_1673 | -
3-Oxo-Meristoyl-[Acyl-Carrier Protein] Reductase | HMA + NADP <=> 3-oxotetradecanoyl-acp + NADPH | cytosol | 1.1.1.100, 2.3.1.85, 2.3.1.86 | ffa:FFWV33_19080 or lpr:LBP_cg1283 or arac:E0W69_011510 or lpak:GDS87_24020 or lpt:zj316_0363 or lpl:lp_2764 | -
3-oxo-octanoyl-[acyl-carrier protein] synthase | H+ + Hexanoyl-ACP + Malonyl-acyl-carrierprotein- <=> CO2 + 3-oxooctanoyl-acp + ACP | cytosol | 2.3.1.179, 2.3.1.180, 2.3.1.41 | lpt:zj316_1673 | -
(3R)-3-Hydroxyoctanoyl-[acyl-carrier-protein]:NADP+ oxidoreductase | (R)-3-Hydroxyoctanoyl-[acyl-carrier protein] + NADP <=> 3-oxooctanoyl-acp + NADPH + H+ | cytosol | 1.1.1.100, 2.3.1.85, 2.3.1.86 | ffa:FFWV33_19080 or lpr:LBP_cg1283 or arac:E0W69_011510 or lpak:GDS87_24020 or lpt:zj316_0363 or lpl:lp_2764 | -
Acetoacetyl-[Acyl-Carrier Protein] Synthase | Acetyl-ACP + Malonyl-acyl-carrierprotein- <=> CO2 + Acetoacetyl-ACP + ACP | cytosol | 2.3.1.179, 2.3.1.180, 2.3.1.41 | lpt:zj316_1673 | -
(3R)-3-Hydroxybutanoyl-[acyl-carrier protein]:NADP+ oxidoreductase | (R)-3-Hydroxybutanoyl-[acyl-carrier protein] + NADP <=> Acetoacetyl-ACP + NADPH | cytosol | 1.1.1.100, 2.3.1.85, 2.3.1.86 | ffa:FFWV33_19080 or lpr:LBP_cg1283 or arac:E0W69_011510 or lpak:GDS87_24020 or lpt:zj316_0363 or lpl:lp_2764 | -
3-oxo-dodecanoyl-[acyl-carrier protein] synthase | Decanoyl-ACP + Malonyl-acyl-carrierprotein- <=> CO2 + 3-oxododecanoyl-acp + ACP | cytosol | 2.3.1.179, 2.3.1.180, 2.3.1.41 | lpt:zj316_1673 | -
3-Oxo-Dodecanoyl-[Acyl-Carrier Protein] Reductase | D-3-Hydroxydodecanoyl-[acp] + NADP <=> 3-oxododecanoyl-acp + NADPH | cytosol | 1.1.1.100, 2.3.1.85, 2.3.1.86 | ffa:FFWV33_19080 or lpr:LBP_cg1283 or arac:E0W69_011510 or lpak:GDS87_24020 or lpt:zj316_0363 or lpl:lp_2764 | -
3-Oxoacyl-[Acyl-Carrier-Protein] Synthase Homolog | H+ + hexadecanoyl-acp + Malonyl-acyl-carrierprotein- <=> CO2 + ACP + 3-Oxostearoyl-[acp] | cytosol | 2.3.1.-, 2.3.1.179, 2.3.1.41 | lpt:zj316_1673 | -
Fatty-Acyl-Acp Hydrolase (N-C8:0) | H2O + Octanoyl-ACP <=> octanoate + H+ + ACP | cytosol | 3.1.2.-, 3.1.2.14 | lpl:lp_0708 | -
Fatty-Acyl-Acp Hydrolase (N-C10:0) | H2O + Decanoyl-ACP <=> Decanoate + H+ + ACP | cytosol | 3.1.2.-, 3.1.2.14 | lpl:lp_0708 | -
3.1.2.21-RXN | H2O + Dodecanoyl-ACP <=> ddca + H+ + ACP | cytosol | 3.1.2.14, 3.1.2.21 | lpl:lp_0708 | -
3-oxoacyl-[acyl-carrier-protein] reductase | 3-Oxostearoyl-[acp] + NADPH + H+ <=> 3-Hydroxystearoyl-[acp] + NADP | cytosol | 1.1.1.100 | ffa:FFWV33_19080 or lpr:LBP_cg1283 or arac:E0W69_011510 or lpak:GDS87_24020 or lpt:zj316_0363 or lpl:lp_2764 | -
ACCOACr | ATP + Acetyl-CoA + H2CO3 => ADP + Phosphate + H+ + Malonyl-CoA | cytosol | 6.4.1.2 | lpl:lp_0589 or lpt:zj316_0730 or lpj:JDM1_0532 or lpl:lp_0362 or lpt:zj316_1674 or lpt:zj316_1677 or lpt:zj316_1676 or lpt:zj316_1678 or lpj:JDM1_0533 | -
Acyl-Coenzyme A Ligase | ATP + CoA + Palmitate => PPi + AMP + H+ + Palmitoyl-CoA | cytosol | 6.2.1.3 | psyt:DSAG12_00044 or bgm:CAL15_20670 | -
Fatty-Acid Synthase | (R)-3-Hydroxyoctanoyl-[acyl-carrier protein] <=> H2O + (2E)-Octenoyl-[acp] | cytosol | 2.3.1.85, 2.3.1.86, 4.2.1.58 | lpt:zj316_1675 or lpl:lp_1670 | -
Trans Oct-2-Enoyl-[Acp] Reductase | Octanoyl-ACP + NAD <=> (2E)-Octenoyl-[acp] + NADH + H+ | cytosol | 1.3.1.9, 2.3.1.86 | lpj:JDM1_0759 or lpt:zj316_1679 | -
Enoyl-[Acyl-Carrier-Protein] Reductase (Nadph) (N-C8:0) | NADPH + H+ + (2E)-Octenoyl-[acp] <=> NADP + Octanoyl-ACP | cytosol | 1.3.1.10, 1.3.1.39, 2.3.1.85 | lpt:zj316_1679 | -
Fatty-Acid Synthase | D-3-Hydroxyhexanoyl-[acp] <=> H2O + (2E)-Hexenoyl-[acp] | cytosol | 2.3.1.85, 2.3.1.86, 4.2.1.58 | lpt:zj316_1675 or lpl:lp_1670 | -
Trans Hex-2-Enoyl-[Acp]-Reductase | Hexanoyl-ACP + NAD <=> (2E)-Hexenoyl-[acp] + NADH + H+ | cytosol | 1.3.1.9, 2.3.1.86 | lpj:JDM1_0759 or lpt:zj316_1679 | -
Enoyl-[Acyl-Carrier-Protein] Reductase (Nadph) (N-C6:0) | NADPH + H+ + (2E)-Hexenoyl-[acp] <=> NADP + Hexanoyl-ACP | cytosol | 1.3.1.10, 1.3.1.39, 2.3.1.85 | lpt:zj316_1679 | -
Fatty-Acid Synthase | (R)-3-Hydroxydecanoyl-[acyl-carrier protein] <=> H2O + H+ + (2E)-Decenoyl-[acp] | cytosol | 2.3.1.85, 2.3.1.86, 4.2.1.58 | lpt:zj316_1675 or lpl:lp_1670 | -
2enoyl-acp reductase (c10:0) | Decanoyl-ACP + NAD <=> (2E)-Decenoyl-[acp] + NADH + 2 H+ | cytosol | 1.3.1.9, 2.3.1.86 | lpj:JDM1_0759 or lpt:zj316_1679 | -
Enoyl-[Acyl-Carrier-Protein] Reductase (Nadph) (N-C10:0) | NADPH + 2 H+ + (2E)-Decenoyl-[acp] <=> NADP + Decanoyl-ACP | cytosol | 1.3.1.10, 2.3.1.85 | lpt:zj316_1679 | -
Crotonoyl-[Acyl-Carrier-Protein] Hydratase | (R)-3-Hydroxybutanoyl-[acyl-carrier protein] <=> H2O + But-2-enoyl-[acyl-carrier protein] | cytosol | 4.2.1.58 | lpt:zj316_1675 or lpl:lp_1670 | -
2enoyl-acp reductase (c4:0) | Butyryl-ACP + NAD <=> But-2-enoyl-[acyl-carrier protein] + NADH + 2 H+ | cytosol | 1.3.1.9, 2.3.1.86 | lpj:JDM1_0759 or lpt:zj316_1679 | -
Enoyl-[Acyl-Carrier-Protein] Reductase (Nadph) (N-C4:0) | NADPH + 2 H+ + But-2-enoyl-[acyl-carrier protein] <=> NADP + Butyryl-ACP | cytosol | 1.3.1.10 | lpt:zj316_1679 | -
Fatty-Acid Synthase | D-3-Hydroxydodecanoyl-[acp] <=> H2O + (2E)-Dodecenoyl-[acp] | cytosol | 2.3.1.85, 2.3.1.86, 4.2.1.58 | lpt:zj316_1675 or lpl:lp_1670 | -
Trans Dodec-2-Enoyl-[Acp] Reductase | Dodecanoyl-ACP + NAD <=> (2E)-Dodecenoyl-[acp] + NADH + 2 H+ | cytosol | 1.3.1.9, 2.3.1.86 | lpj:JDM1_0759 or lpt:zj316_1679 | -
Enoyl-[Acyl-Carrier-Protein] Reductase (Nadph) (N-C12:0) | NADPH + 2 H+ + (2E)-Dodecenoyl-[acp] <=> NADP + Dodecanoyl-ACP | cytosol | 1.3.1.10, 1.3.1.39, 2.3.1.85 | lpt:zj316_1679 | -
Fatty-Acid Synthase | 2 H+ + R-3-hydroxypalmitoyl-acyl-carrierprotein- <=> H2O + (2E)-Hexadecenoyl-[acp] | cytosol | 2.3.1.85, 2.3.1.86, 4.2.1.61 | lpt:zj316_1675 or lpl:lp_1670 | -
2enoyl-acp reductase (c16:0) | hexadecanoyl-acp + NAD <=> (2E)-Hexadecenoyl-[acp] + NADH + H+ | cytosol | 1.3.1.9, 2.3.1.86 | lpj:JDM1_0759 or lpt:zj316_1679 | -
Hexadecanoyl-[Acyl-Carrier Protein:Malonyl-Coa | NADPH + H+ + (2E)-Hexadecenoyl-[acp] <=> NADP + hexadecanoyl-acp | cytosol | 1.3.1.10, 2.3.1.85 | lpt:zj316_1679 | -

Genes: lpt:zj316_1671, lpj:JDM1_0759, lpt:zj316_1679, ffa:FFWV33_19080, lpr:LBP_cg1283, arac:E0W69_011510, lpak:GDS87_24020, lpt:zj316_0363, lpl:lp_2764, lpl:lp_0589, lpt:zj316_0730, lpj:JDM1_0532, lpl:lp_0362, lpt:zj316_1674, lpt:zj316_1677, lpt:zj316_1676, lpt:zj316_1678, lpj:JDM1_0533, psyt:DSAG12_00044, bgm:CAL15_20670, lpt:zj316_1673, lpt:zj316_1675, lpl:lp_1670, lpl:lp_0708

Subsystem: Fatty acid biosynthesis